One subsystem of The Consensus Genome-Scale Metabolic Model of Yeast (hongzhonglu/digital_cell_course), a genome-scale metabolic model of Saccharomyces cerevisiae S288C: 31 reactions and 4 genes.

- ADP [peroxisome] + ATP [cytoplasm] + H+ [peroxisome] → ADP [cytoplasm] + ATP [peroxisome] + H+ [cytoplasm]. ADP/ATP transporter, encoded by ANT1.
- AMP [peroxisome] + ATP [cytoplasm] + H+ [peroxisome] → AMP [cytoplasm] + ATP [peroxisome] + H+ [cytoplasm]. AMP/ATP transporter, encoded by ANT1.
- 4-hydroxy-2-oxoglutarate [cytoplasm] ⇌ 4-hydroxy-2-oxoglutarate [peroxisome]. 4-hydroxy-2-oxoglutarate transport, no gene assigned.
- O-acetylcarnitine [peroxisome] → O-acetylcarnitine [cytoplasm]. acetylcarnitine transport, no gene assigned.
- 2-oxoglutarate [cytoplasm] ⇌ 2-oxoglutarate [peroxisome]. AKG transporter, peroxisome, no gene assigned.
- L-aspartate [cytoplasm] + L-glutamate [peroxisome] ⇌ L-aspartate [peroxisome] + L-glutamate [cytoplasm]. aspartate-glutamate transporter, no gene assigned.
- (R)-carnitine [cytoplasm] → (R)-carnitine [peroxisome]. carnitine transport, no gene assigned.
- (R)-carnitine [cytoplasm] + O-acetylcarnitine [peroxisome] → (R)-carnitine [peroxisome] + O-acetylcarnitine [cytoplasm]. carnitine-acetylcarnitine carrier, no gene assigned.
- carbon dioxide [cytoplasm] ⇌ carbon dioxide [peroxisome]. CO2 transport, no gene assigned.
- coenzyme A [peroxisome] ⇌ coenzyme A [cytoplasm]. coenzyme A transport, no gene assigned.
- diphosphate [cytoplasm] ⇌ diphosphate [peroxisome]. diphosphate transport, no gene assigned.
- decanoate [cytoplasm] ⇌ decanoate [peroxisome]. fatty acid transport, encoded by FAT1.
- myristate [cytoplasm] ⇌ myristate [peroxisome]. fatty acid transport, encoded by PXA2 and PXA1.
- palmitoleate [cytoplasm] ⇌ palmitoleate [peroxisome]. fatty acid transport, encoded by FAT1.
- octanoate [cytoplasm] ⇌ octanoate [peroxisome]. fatty acid transport, no gene assigned.
- glyoxylate [cytoplasm] ⇌ glyoxylate [peroxisome]. glyoxylate transport, no gene assigned.
- H+ [cytoplasm] ⇌ H+ [peroxisome]. H+ diffusion, no gene assigned.
- erythro-4-hydroxy-L-glutamic acid [cytoplasm] ⇌ erythro-4-hydroxy-L-glutamic acid [peroxisome]. L-erythro-4-hydroxyglutamate transport, no gene assigned.
- NMN [cytoplasm] ⇌ NMN [peroxisome]. NMN transport, no gene assigned.
- oxygen [cytoplasm] ⇌ oxygen [peroxisome]. O2 transport, no gene assigned.
- TRX1 disulphide [cytoplasm] ⇌ TRX1 disulphide [peroxisome]. oxidized thioredoxin transport, no gene assigned.
- TRX1 [cytoplasm] ⇌ TRX1 [peroxisome]. reduced thioredoxin transport, no gene assigned.
- L-tyrosine [cytoplasm] ⇌ L-tyrosine [peroxisome]. tyrosine transport, no gene assigned.
- H2O [cytoplasm] ⇌ H2O [peroxisome]. water diffusion, no gene assigned.
- butyrate [cytoplasm] ⇌ butyrate [peroxisome]. butyrate (n-C4:0) transport, cytoplasm-peroxisome, no gene assigned.
- hexanoate [cytoplasm] ⇌ hexanoate [peroxisome]. hexanoate (n-C6:0) transport, cytoplasm-peroxisome, no gene assigned.
- 3-(4-hydroxyphenyl)pyruvate [cytoplasm] + H+ [cytoplasm] ⇌ 3-(4-hydroxyphenyl)pyruvate [peroxisome] + H+ [peroxisome]. 3-(4-hydroxyphenyl)pyruvate transport, no gene assigned. added after Gapfilling (PR #185); seed:rxn09802; unknown transporter
- propionate [peroxisome] ⇌ propionate [cytoplasm]. propionate transport, cytosol, no gene assigned. added for FA ester pathways (PR #190)
- citrate [cytoplasm] + isocitrate [peroxisome] ⇌ citrate [peroxisome] + isocitrate [cytoplasm]. citrate/isocitrate antiport, no gene assigned.
- (S)-malate [cytoplasm] + citrate [peroxisome] ⇌ (S)-malate [peroxisome] + citrate [cytoplasm]. citrate/malate antiport, no gene assigned.
- (S)-malate [peroxisome] + oxaloacetate [cytoplasm] ⇌ (S)-malate [cytoplasm] + oxaloacetate [peroxisome]. malate/oxaloacetate shuttle, no gene assigned.

Genes: ANT1, FAT1, PXA2, PXA1

Subsystem: Transport [c, p]